AGORA 1.03 Mitsuokella jalaludinii DSM 13811: CoA synthesis
Organism: Mitsuokella jalaludinii DSM 13811
10 reactions and 9 genes.

- apoprotein + CoA => acyl carrier protein + H+ + adenosine 3,5-bismonophosphate(4-) in the cytosol. acyl-carrier protein synthase (EC 2.7.8.7), encoded by g.241944.CDS.522.
- ATP + (R)-Pantothenate => D-4-Phosphopantothenate + ADP + H+ in the cytosol. Pantothenate Kinase (EC 2.7.1.33), encoded by g.241944.CDS.62.
- D-4-Phosphopantothenate + ATP + L-cysteine => N-((R)-4-Phosphopantothenoyl)-L-cysteine + AMP + H+ + Diphosphate in the cytosol. Phosphopantothenate-Cysteine Ligase (EC 6.3.2, 6.3.2.5), encoded by g.241944.CDS.665.
- N-((R)-4-Phosphopantothenoyl)-L-cysteine + H+ => CO2 + Pantetheine 4-phosphate in the cytosol. Phosphopantothenoylcysteine Decarboxylase (EC 4.1.1.36), encoded by g.241944.CDS.665 and g.241944.CDS.665.
- ATP + H+ + Pantetheine 4-phosphate => Dephospho-CoA + Diphosphate in the cytosol. Phosphopantetheine Adenylyltransferase (Ec 2.7.7.3), encoded by g.241944.CDS.658.
- ATP + Dephospho-CoA => ADP + CoA + H+ in the cytosol. Dephospho Coenzyme A Kinase (EC 2.7.1.24), encoded by g.241944.CDS.283.
- D-4-Phosphopantothenate + CTP + L-cysteine => N-((R)-4-Phosphopantothenoyl)-L-cysteine + CMP + H+ + Diphosphate in the cytosol. (R)-4-Phosphopantothenate:L-Cysteine Ligase Ec:6.3.2.5, encoded by g.241944.CDS.665.
- 2-Dehydropantoate <=> 3-methyl-2-oxobutanoate + formaldehyde in the cytosol. 2 dehydropantoate formaldehyde lyase 3 methyl 2 oxobutanoate forming, encoded by g.241944.CDS.1856 or g.241944.CDS.1531.
- 3-methyl-2-oxobutanoate + H2O + 5,10-Methylenetetrahydrofolate => 2-Dehydropantoate + 5,6,7,8-Tetrahydrofolate in the cytosol. 3-methyl-2-oxobutanoate hydroxymethyltransferase (EC 2.1.2.11), encoded by g.241944.CDS.1531 or g.241944.CDS.1856.
- 2-Dehydropantoate + H+ + NADPH <=> NADP+ + (R)-Pantoate in the cytosol. 2 dehydropantoate 2 reductase, encoded by g.241944.CDS.1913 or g.241944.CDS.191 or g.241944.CDS.191.

Genes: g.241944.CDS.1856, g.241944.CDS.1531, g.241944.CDS.522, g.241944.CDS.283, g.241944.CDS.1913, g.241944.CDS.191, g.241944.CDS.62, g.241944.CDS.665, g.241944.CDS.658